One subsystem of Lactobacillus rhamnosus 51B (Tjmoutinho/Lactobacillus), a genome-scale metabolic model of Lacticaseibacillus rhamnosus: 6 reactions and 1 gene.
The model file names no subsystems; reactions are grouped by the subsystem or pathway that their identifiers have in BiGG, VMH, KEGG or MetaCyc, so a group may be only a fragment of its pathway.

reaction | equation | compartment | EC | gene rule | PMID
Hexanoyl-CoA:acetyl-CoA C-acyltransferase | Acetyl-CoA + Hexanoyl-CoA <-> CoA + 3-Oxooctanoyl-CoA | cytosol | 2.3.1.16 | 1408180_._3_._peg_._2774 | -
Octanoyl-CoA:acetyl-CoA C-acyltransferase | Acetyl-CoA + Octanoyl-CoA <-> CoA + 3-Oxodecanoyl-CoA | cytosol | 2.3.1.16 | 1408180_._3_._peg_._2774 | -
myristoyl-CoA:acetylCoA C-myristoyltransferase | Acetyl-CoA + Myristoyl-CoA <-> CoA + 3-Oxopalmitoyl-CoA | cytosol | 2.3.1.155, 2.3.1.16 | 1408180_._3_._peg_._2774 | -
Decanoyl-CoA:acetyl-CoA C-acyltransferase | Acetyl-CoA + Decanoyl-CoA <-> CoA + 3-Oxododecanoyl-CoA | cytosol | 2.3.1.16 | 1408180_._3_._peg_._2774 | -
butanoyl-CoA:acetyl-CoA C-butanoyltransferase | Acetyl-CoA + Butyryl-CoA <-> CoA + 3-Oxohexanoyl-CoA | cytosol | 2.3.1.16, 2.3.1.9 | 1408180_._3_._peg_._2774 or 1408180_._3_._peg_._2774 | -
Lauroyl-CoA:acetyl-CoA C-acyltransferase | Acetyl-CoA + Lauroyl-CoA <-> CoA + 3-Oxotetradecanoyl-CoA | cytosol | 2.3.1.16 | 1408180_._3_._peg_._2774 | -

Subsystem: Fatty acid elongation